One subsystem of 1440772.3 (emmamglass/PATHGENN), a genome-scale metabolic model of Streptococcus pyogenes STAB901: 9 reactions and 6 genes.
The model file names no subsystems; reactions are grouped by the subsystem or pathway that their identifiers have in BiGG, VMH, KEGG or MetaCyc, so a group may be only a fragment of its pathway.
Identifiers like spyo:STAB901_02430 are KEGG genes, often of other species, which seem to stand in for this genome's matching genes.

1. Acetyl-Coa C-Acyltransferase, Putative / 3-Ketoacyl-Coa Thiolase, Putative, EC 2.3.1.16, 2.3.1.9
   Acetyl-CoA + Butyryl-CoA ⇌ 3-Oxohexanoyl-CoA + CoA  (cytosol)
   Genes: spyo:STAB901_02430 or sph:MGAS10270_Spy1461 or spy:SPy_1637 or spy:SPy_0140

2. Palmitoyl-Coa Deacylase, EC 3.1.2.2, 3.1.2.22
   Palmitoyl-CoA + H2O → Palmitate + CoA + H+  (cytosol)
   Genes: nos:Nos7107_1151

3. Enoyl-Coa Hydratase (C8:0), EC 4.2.1.17, 4.2.1.74
   (S)-Hydroxyoctanoyl-CoA ⇌ (2E)-Octenoyl-CoA + H2O  (cytosol)
   Genes: dex:HWD60_13890

4. Enoyl-Coa Hydratase (C6:0), EC 4.2.1.-, 4.2.1.17, 4.2.1.74
   (S)-Hydroxyhexanoyl-CoA ⇌ (2E)-Hexenoyl-CoA + H2O  (cytosol)
   Genes: dex:HWD60_13890

5. Enoyl-Coa Hydratase (C14:0), EC 4.2.1.17, 4.2.1.74
   (S)-3-Hydroxytetradecanoyl-CoA ⇌ (2E)-Tetradecenoyl-CoA + H2O  (cytosol)
   Genes: dex:HWD60_13890

6. Enoyl-Coa Hydratase (C12:0), EC 4.2.1.17, 4.2.1.74
   (S)-3-Hydroxydodecanoyl-CoA ⇌ (2E)-Dodecenoyl-CoA + H2O  (cytosol)
   Genes: dex:HWD60_13890

7. Enoyl-Coa Hydratase (C10:0), EC 4.2.1.17, 4.2.1.74
   (S)-Hydroxydecanoyl-CoA ⇌ (2E)-Decenoyl-CoA + H2O  (cytosol)
   Genes: dex:HWD60_13890

8. (3S)-3-Hydroxyacyl-CoA hydro-lyase, EC 4.2.1.-, 4.2.1.134, 4.2.1.17
   (S)-3-Hydroxyacyl-CoA ⇌ trans-2-Enoyl-CoA + H2O  (cytosol)
   Genes: dex:HWD60_13890

9. Enoyl-Coa Hydratase (C16:0), EC 4.2.1.17, 4.2.1.74
   (S)-3-Hydroxyhexadecanoyl-CoA ⇌ (2E)-Hexadecenoyl-CoA + H2O  (cytosol)
   Genes: dex:HWD60_13890

Genes: spyo:STAB901_02430, sph:MGAS10270_Spy1461, spy:SPy_1637, spy:SPy_0140, nos:Nos7107_1151, dex:HWD60_13890

Subsystem: Fatty acid elongation